AGORA2 Bifidobacterium breve MCC 1114: Transport, extracellular
Organism: Bifidobacterium breve MCC 1114
145 reactions and 83 genes.

- (S)-propane-1,2-diol [extracellular space] <=> (S)-propane-1,2-diol [cytosol]. S-Propane-1,2-diol facilitated transport, no gene assigned.
- 4-Aminobenzoate [extracellular space] + H+ [extracellular space] => 4-Aminobenzoate [cytosol] + H+ [cytosol]. 4-aminobenzoic acid transport via proton symport, no gene assigned.
- Acetaldehyde [extracellular space] <=> Acetaldehyde [cytosol]. Acetaldehyde Reversible Transport, no gene assigned.
- N-acetyl-D-glucosamine [extracellular space] + Phosphoenolpyruvate [cytosol] => N-acetyl-D-glucosamine 6-phosphate(2-) [cytosol] + Pyruvate [cytosol]. N-Acetyl-D-glucosamine transport via PEP:Pyr PTS (EC 2.7.1.69), encoded by (BBM1114_RS02635 or BBM1114_RS04090) and unknown gene and BBM1114_RS07545 and (BBM1114_RS02635 or BBM1114_RS04090).
- Acetate [extracellular space] <=> Acetate [cytosol]. acetate transporter, no gene assigned.
- Adenine [extracellular space] + H+ [extracellular space] => Adenine [cytosol] + H+ [cytosol]. adenine transport in via proton symport, no gene assigned.
- L-alanyl-L-aspartate [extracellular space] + ATP [cytosol] + H2O [cytosol] => ADP [cytosol] + L-alanyl-L-aspartate [cytosol] + H+ [cytosol] + phosphate [cytosol]. L-alanyl-L-aspartate transport via ABC system, encoded by (BBM1114_RS03120 or BBM1114_RS07465) or BBM1114_RS06670 or (BBM1114_RS01605 or BBM1114_RS08000 or BBM1114_RS03235 or BBM1114_RS07205).
- L-alanyl-L-glutamine [extracellular space] + ATP [cytosol] + H2O [cytosol] => ADP [cytosol] + L-alanyl-L-glutamine [cytosol] + H+ [cytosol] + phosphate [cytosol]. L-alanyl-L-glutamine transport via ABC system, encoded by (BBM1114_RS03120 or BBM1114_RS07465) or BBM1114_RS06670 or (BBM1114_RS08000 or BBM1114_RS01605 or BBM1114_RS07205 or BBM1114_RS03235).
- L-alanyl-L-glutamate [extracellular space] + ATP [cytosol] + H2O [cytosol] => ADP [cytosol] + L-alanyl-L-glutamate [cytosol] + H+ [cytosol] + phosphate [cytosol]. L-alanyl-L-glutamate transport via ABC system, encoded by (BBM1114_RS03120 or BBM1114_RS07465) or BBM1114_RS06670 or (BBM1114_RS01605 or BBM1114_RS08000 or BBM1114_RS07205 or BBM1114_RS03235).
- L-alanylglycine [extracellular space] + ATP [cytosol] + H2O [cytosol] => ADP [cytosol] + L-alanylglycine [cytosol] + H+ [cytosol] + phosphate [cytosol]. L-alanylglycine transport via ABC system, encoded by (BBM1114_RS07465 or BBM1114_RS03120) or BBM1114_RS06670 or (BBM1114_RS07205 or BBM1114_RS03235 or BBM1114_RS01605 or BBM1114_RS08000).
- L-alanyl-L-histidine [extracellular space] + ATP [cytosol] + H2O [cytosol] => ADP [cytosol] + L-alanyl-L-histidine [cytosol] + H+ [cytosol] + phosphate [cytosol]. L-alanyl-L-histidine transport via ABC system, encoded by (BBM1114_RS03120 or BBM1114_RS07465) or BBM1114_RS06670 or (BBM1114_RS08000 or BBM1114_RS01605 or BBM1114_RS07205 or BBM1114_RS03235).
- L-alanyl-L-leucine [extracellular space] + ATP [cytosol] + H2O [cytosol] => ADP [cytosol] + L-alanyl-L-leucine [cytosol] + H+ [cytosol] + phosphate [cytosol]. L-alanyl-L-leucine transport via ABC system, encoded by (BBM1114_RS07465 or BBM1114_RS03120) or BBM1114_RS06670 or (BBM1114_RS08000 or BBM1114_RS01605 or BBM1114_RS07205 or BBM1114_RS03235).
- L-alanyl-L-threonine [extracellular space] + ATP [cytosol] + H2O [cytosol] => ADP [cytosol] + L-alanyl-L-threonine [cytosol] + H+ [cytosol] + phosphate [cytosol]. L-alanyl-L-threonine transport via ABC system, encoded by (BBM1114_RS07465 or BBM1114_RS03120) or BBM1114_RS06670 or (BBM1114_RS07205 or BBM1114_RS03235 or BBM1114_RS01605 or BBM1114_RS08000).
- L-alanine [extracellular space] + H+ [extracellular space] <=> L-alanine [cytosol] + H+ [cytosol]. L-Alanine Reversible Transport via Proton Symport, no gene assigned.
- Arbutin [extracellular space] + Phosphoenolpyruvate [cytosol] => Arbutin 6-phosphate [cytosol] + Pyruvate [cytosol]. arbutin transport via PEP:Pyr PTS, encoded by BBM1114_RS04975 and BBM1114_RS04975 and unknown gene and BBM1114_RS04975 and BBM1114_RS07545.
- L-arabinose [extracellular space] + ATP [cytosol] + H2O [cytosol] => ADP [cytosol] + L-arabinose [cytosol] + H+ [cytosol] + phosphate [cytosol]. L-arabinose transport via ABC system (EC 3.6.3.17), encoded by (BBM1114_RS02705 or BBM1114_RS00165) and (BBM1114_RS02270 or BBM1114_RS00135 or BBM1114_RS05715 or BBM1114_RS02290 or BBM1114_RS02700 or BBM1114_RS10485 or BBM1114_RS00145) and BBM1114_RS02710.
- L-arginine [extracellular space] + H+ [extracellular space] => L-arginine [cytosol] + H+ [cytosol]. L arginine transport in via proton symport, encoded by BBM1114_RS08620 or BBM1114_RS08830.
- L-aspartate [extracellular space] + H+ [extracellular space] <=> L-aspartate [cytosol] + H+ [cytosol]. L-aspartate reversible transport via proton symport, no gene assigned.
- Cholate [extracellular space] + H+ [extracellular space] <=> Cholate [cytosol] + H+ [cytosol]. Bile acid transport, cholate, no gene assigned.
- chenodeoxycholate [extracellular space] + H+ [extracellular space] <=> chenodeoxycholate [cytosol] + H+ [cytosol]. Bile acid transport, chenodeoxycholate, no gene assigned.
- ATP [cytosol] + Biotin [extracellular space] + H2O [cytosol] => ADP [cytosol] + Biotin [cytosol] + H+ [cytosol] + phosphate [cytosol]. Biotin transport via ABC system, encoded by BBM1114_RS04250.
- calcium(2+) [extracellular space] + H+ [cytosol] => calcium(2+) [cytosol] + H+ [extracellular space]. Calcium transport via proton antiport, irreversible, no gene assigned.
- Cob(I)alamin [cytosol] => Cob(I)alamin [extracellular space]. Cobalamin secretion, no gene assigned.
- ATP [cytosol] + Cadmium [cytosol] + H2O [cytosol] => ADP [cytosol] + Cadmium [extracellular space] + H+ [cytosol] + phosphate [cytosol]. cadmium transport out via ABC system (EC 3.6.3.3, 3.6.3.46), encoded by BBM1114_RS07870.
- Cadmium [cytosol] + H+ [extracellular space] + potassium [extracellular space] <=> Cadmium [extracellular space] + H+ [cytosol] + potassium [cytosol]. cadmium transport out via antiport, reversible, encoded by BBM1114_RS01940.
- potassium [extracellular space] <=> potassium [cytosol]. potassium transport via uniport reversible (facilitated diffusion), no gene assigned.
- H+ [extracellular space] + potassium [cytosol] => H+ [cytosol] + potassium [extracellular space]. potassium proton antiporter irreversible, encoded by BBM1114_RS02175.
- H+ [extracellular space] + potassium [extracellular space] + Zinc [cytosol] <=> H+ [cytosol] + potassium [cytosol] + Zinc [extracellular space]. Zinc transport out via antiport, encoded by BBM1114_RS01940.
- ATP [cytosol] + H2O [cytosol] + Zinc [extracellular space] => ADP [cytosol] + H+ [cytosol] + phosphate [cytosol] + Zinc [cytosol]. zinc transport via ABC system (EC 3.6.3.5), encoded by BBM1114_RS09515 and (BBM1114_RS09520 or BBM1114_RS03285) and BBM1114_RS09510.
- ATP [cytosol] + Cellotetrose [extracellular space] + H2O [cytosol] => ADP [cytosol] + Cellotetrose [cytosol] + H+ [cytosol] + phosphate [cytosol]. Cellotetraose transport via ATP transporter, no gene assigned.
- ATP [cytosol] + L-cysteinylglycine [extracellular space] + H2O [cytosol] => ADP [cytosol] + L-cysteinylglycine [cytosol] + H+ [cytosol] + phosphate [cytosol]. L-cysteinylglycine transport via ABC system, encoded by (BBM1114_RS07465 or BBM1114_RS03120) or BBM1114_RS06670 or (BBM1114_RS07205 or BBM1114_RS03235 or BBM1114_RS08000 or BBM1114_RS01605).
- CO2 [extracellular space] <=> CO2 [cytosol]. CO2 Transporter via Diffusion, no gene assigned.
- Co2+ [cytosol] <=> Co2+ [extracellular space]. cobalt transport in/out via permease (no H+), encoded by BBM1114_RS10005.
- L-cysteine [extracellular space] + H+ [extracellular space] <=> L-cysteine [cytosol] + H+ [cytosol]. L-cysteine reversible transport via proton symport, no gene assigned.
- meso-2,6-Diaminoheptanedioate [extracellular space] + ATP [cytosol] + H2O [cytosol] => meso-2,6-Diaminoheptanedioate [cytosol] + ADP [cytosol] + H+ [cytosol] + phosphate [cytosol]. M-diaminopimelic acid ABC transport, no gene assigned.
- deoxycholic acid [cytosol] + H+ [cytosol] <=> deoxycholic acid [extracellular space] + H+ [extracellular space]. Deoxycholate exporter, no gene assigned.
- ATP [cytosol] + Dextrin [extracellular space] + H2O [cytosol] => ADP [cytosol] + Dextrin [cytosol] + H+ [cytosol] + phosphate [cytosol]. Dextrin uptake via ABC transporter, no gene assigned.
- ATP [cytosol] + 2-deoxy-D-ribose [extracellular space] + H2O [cytosol] => ADP [cytosol] + 2-deoxy-D-ribose [cytosol] + H+ [cytosol] + phosphate [cytosol]. Deoxyribose transport via ABC system, encoded by (BBM1114_RS09860 or BBM1114_RS05960) and (BBM1114_RS06550 or BBM1114_RS09865 or BBM1114_RS02575) and BBM1114_RS05965 and (BBM1114_RS09870 or BBM1114_RS02570 or BBM1114_RS09875 or BBM1114_RS05955).
- Ethanol [extracellular space] + H+ [extracellular space] <=> Ethanol [cytosol] + H+ [cytosol]. ethanol reversible transport via proton symport, no gene assigned.
- ATP [cytosol] + Fe2+ [extracellular space] + H2O [cytosol] => ADP [cytosol] + Fe2+ [cytosol] + H+ [cytosol] + phosphate [cytosol]. iron (II) transport via ABC system, no gene assigned.
- ATP [cytosol] + Fe3+ [extracellular space] + H2O [cytosol] => ADP [cytosol] + Fe3+ [cytosol] + H+ [cytosol] + phosphate [cytosol]. iron (III) transport via ABC system (EC 3.6.3.30), no gene assigned.
- Folate [cytosol] => Folate [extracellular space]. Folate secretion, no gene assigned.
- Formate [extracellular space] <=> Formate [cytosol]. formate transport via diffusion, no gene assigned.
- D-Fructose [extracellular space] + Phosphoenolpyruvate [cytosol] => D-Fructose 1-phosphate [cytosol] + Pyruvate [cytosol]. D-fructose transport via PEP:Pyr PTS, encoded by BBM1114_RS06055 and unknown gene and BBM1114_RS06055 and BBM1114_RS07545 and (BBM1114_RS06045 or BBM1114_RS06055).
- D-Fructose [extracellular space] <=> D-Fructose [cytosol]. Transport of D-Fructose via Uniport, no gene assigned.
- 2 L-fucose [extracellular space] + H+ [extracellular space] <=> 2 L-fucose [cytosol] + H+ [cytosol]. L-fucose transport via proton symport (2 per proton), no gene assigned.
- Fumarate [extracellular space] + H+ [extracellular space] => Fumarate [cytosol] + H+ [cytosol]. fumarate irreversible transport via symport, no gene assigned.
- D-Galactosamine [extracellular space] + H+ [extracellular space] <=> D-Galactosamine [cytosol] + H+ [cytosol]. galactosamine transport (proton symport), no gene assigned.
- galactitol [extracellular space] + Phosphoenolpyruvate [cytosol] => Galactitol 1-phosphate [cytosol] + Pyruvate [cytosol]. Galactitol transport via PEP:Pyr PTS, encoded by unknown genes and BBM1114_RS07545 and unknown gene.
- ATP [cytosol] + D-Galactose [extracellular space] + H2O [cytosol] => ADP [cytosol] + D-Galactose [cytosol] + H+ [cytosol] + phosphate [cytosol]. D-galactose transport via ABC system (EC 3.6.3.17), no gene assigned.
- D-Glucosamine [extracellular space] + Phosphoenolpyruvate [cytosol] => D-Glucosamine 6-phosphate [cytosol] + Pyruvate [cytosol]. D-glucosamine transport via PEP:Pyr PTS, encoded by unknown gene and BBM1114_RS07545.
- ATP [cytosol] + D-glucose [extracellular space] + H2O [cytosol] => ADP [cytosol] + D-glucose [cytosol] + H+ [cytosol] + phosphate [cytosol]. D-glucose transport via ABC system (EC 3.6.3.17), encoded by (BBM1114_RS02705 or BBM1114_RS00165) and BBM1114_RS02710 and (BBM1114_RS00145 or BBM1114_RS10485 or BBM1114_RS02270 or BBM1114_RS02290 or BBM1114_RS05715 or BBM1114_RS02700 or BBM1114_RS00135).
- D-glucose [extracellular space] + Phosphoenolpyruvate [cytosol] => D-Glucose 6-phosphate [cytosol] + Pyruvate [cytosol]. D-glucose transport via PEP:Pyr PTS, encoded by unknown genes and BBM1114_RS07545 and unknown genes or ((BBM1114_RS04085 or BBM1114_RS02640) and (BBM1114_RS02640 or BBM1114_RS04085)).
- L-glutamate [extracellular space] + H+ [extracellular space] <=> L-glutamate [cytosol] + H+ [cytosol]. L-glutamate transport via proton symport, reversible, no gene assigned.
- ATP [cytosol] + Glycyl-L-asparagine [extracellular space] + H2O [cytosol] => ADP [cytosol] + Glycyl-L-asparagine [cytosol] + H+ [cytosol] + phosphate [cytosol]. Glycyl-L-asparagine transport via ABC system, encoded by (BBM1114_RS07465 or BBM1114_RS03120) or BBM1114_RS06670 or (BBM1114_RS08000 or BBM1114_RS01605 or BBM1114_RS07205 or BBM1114_RS03235).
- ATP [cytosol] + Glycyl-L-aspartate [extracellular space] + H2O [cytosol] => ADP [cytosol] + Glycyl-L-aspartate [cytosol] + H+ [cytosol] + phosphate [cytosol]. Glycyl-L-aspartate transport via ABC system, encoded by (BBM1114_RS07465 or BBM1114_RS03120) or BBM1114_RS06670 or (BBM1114_RS03235 or BBM1114_RS07205 or BBM1114_RS01605 or BBM1114_RS08000).
- ATP [cytosol] + Glycerol 3-phosphate [extracellular space] + H2O [cytosol] => ADP [cytosol] + Glycerol 3-phosphate [cytosol] + H+ [cytosol] + phosphate [cytosol]. sn-Glycerol 3-phosphate transport via ABC system (EC 3.6.3.20), encoded by BBM1114_RS03500 or BBM1114_RS03505.
- ATP [cytosol] + Gly-Cys [extracellular space] + H2O [cytosol] => ADP [cytosol] + Gly-Cys [cytosol] + H+ [cytosol] + phosphate [cytosol]. Gly-Cys ABC transporter, encoded by (BBM1114_RS03120 or BBM1114_RS07465) or BBM1114_RS06670 or (BBM1114_RS07205 or BBM1114_RS03235 or BBM1114_RS08000 or BBM1114_RS01605).
- Glycerol [cytosol] <=> Glycerol [extracellular space]. Glycerol Transport via Channel, encoded by BBM1114_RS07865.
- ATP [cytosol] + Glycyl-L-glutamine [extracellular space] + H2O [cytosol] => ADP [cytosol] + Glycyl-L-glutamine [cytosol] + H+ [cytosol] + phosphate [cytosol]. Glycyl-L-glutamine transport via ABC system, encoded by (BBM1114_RS07465 or BBM1114_RS03120) or BBM1114_RS06670 or (BBM1114_RS08000 or BBM1114_RS01605 or BBM1114_RS07205 or BBM1114_RS03235).
- ATP [cytosol] + Glycyl-L-glutamate [extracellular space] + H2O [cytosol] => ADP [cytosol] + Glycyl-L-glutamate [cytosol] + H+ [cytosol] + phosphate [cytosol]. Glycyl-L-glutamate transport via ABC system, encoded by (BBM1114_RS07465 or BBM1114_RS03120) or BBM1114_RS06670 or (BBM1114_RS07205 or BBM1114_RS03235 or BBM1114_RS01605 or BBM1114_RS08000).
- Glycylleucine [extracellular space] + H+ [extracellular space] => Glycylleucine [cytosol] + H+ [cytosol]. Transport of Glycylleucine by the Apical Pept1 Amino Acid Transporters, encoded by (BBM1114_RS03120 or BBM1114_RS07465) or BBM1114_RS06670 or (BBM1114_RS03235 or BBM1114_RS07205 or BBM1114_RS08000 or BBM1114_RS01605).
- ATP [cytosol] + Glycyl-L-methionine [extracellular space] + H2O [cytosol] => ADP [cytosol] + Glycyl-L-methionine [cytosol] + H+ [cytosol] + phosphate [cytosol]. Glycyl-L-methionine transport via ABC system, encoded by (BBM1114_RS07465 or BBM1114_RS03120) or BBM1114_RS06670 or (BBM1114_RS07205 or BBM1114_RS03235 or BBM1114_RS01605 or BBM1114_RS08000).
- ATP [cytosol] + Glycylphenylalanine [extracellular space] + H2O [cytosol] => ADP [cytosol] + Glycylphenylalanine [cytosol] + H+ [cytosol] + phosphate [cytosol]. Glycyl-L-phenylalanine transport via ABC system, encoded by (BBM1114_RS07465 or BBM1114_RS03120) or BBM1114_RS06670 or (BBM1114_RS03235 or BBM1114_RS07205 or BBM1114_RS08000 or BBM1114_RS01605).
- ATP [cytosol] + Glycylproline [extracellular space] + H2O [cytosol] => ADP [cytosol] + Glycylproline [cytosol] + H+ [cytosol] + phosphate [cytosol]. Glycyl-L-proline transport via ABC system, encoded by (BBM1114_RS03120 or BBM1114_RS07465) or BBM1114_RS06670 or (BBM1114_RS07205 or BBM1114_RS03235 or BBM1114_RS08000 or BBM1114_RS01605).
- ATP [cytosol] + Glycyl-L-tyrosine [extracellular space] + H2O [cytosol] => ADP [cytosol] + Glycyl-L-tyrosine [cytosol] + H+ [cytosol] + phosphate [cytosol]. Glycyl-L-tyrosine transport via ABC system, encoded by (BBM1114_RS03120 or BBM1114_RS07465) or BBM1114_RS06670 or (BBM1114_RS07205 or BBM1114_RS03235 or BBM1114_RS01605 or BBM1114_RS08000).
- H2O [extracellular space] <=> H2O [cytosol]. H2O Transport via Diffusion, no gene assigned.
- ATP [cytosol] + H2O [cytosol] + Protoheme [extracellular space] => ADP [cytosol] + H+ [cytosol] + Protoheme [cytosol] + phosphate [cytosol]. Heme transport via ABC system (EC 3.6.3.41), no gene assigned.
- ATP [cytosol] + H2O [cytosol] + Hg2+ [cytosol] => ADP [cytosol] + H+ [cytosol] + Hg2+ [extracellular space] + phosphate [cytosol]. Mercury (Hg+2) ABC transporter, encoded by BBM1114_RS07870.
- H+ [extracellular space] + L-histidine [extracellular space] <=> H+ [cytosol] + L-histidine [cytosol]. L-histidine reversible transport via proton symport, no gene assigned.
- Hypoxanthine [extracellular space] <=> Hypoxanthine [cytosol]. Hypoxanthine Transport, encoded by BBM1114_RS04500.
- ATP [cytosol] + H2O [cytosol] + L-isoleucine [extracellular space] => ADP [cytosol] + H+ [cytosol] + L-isoleucine [cytosol] + phosphate [cytosol]. L-isoleucine transport via ABC system, encoded by BBM1114_RS05490 or BBM1114_RS05470 or BBM1114_RS05480 or BBM1114_RS05485 or BBM1114_RS05475.
- H+ [extracellular space] + L-isoleucine [extracellular space] <=> H+ [cytosol] + L-isoleucine [cytosol]. L-isoleucine reversible transport via proton symport, encoded by BBM1114_RS09090.
- ATP [cytosol] + H2O [cytosol] + Isomaltose, Brachiose [extracellular space] => ADP [cytosol] + H+ [cytosol] + Isomaltose, Brachiose [cytosol] + phosphate [cytosol]. Isomaltose transport via ABC system, no gene assigned.
- lithocholate [cytosol] + H+ [cytosol] <=> lithocholate [extracellular space] + H+ [extracellular space]. Lithocholate exporter, no gene assigned.
- ATP [cytosol] + H2O [cytosol] + Lactose [extracellular space] => ADP [cytosol] + H+ [cytosol] + Lactose [cytosol] + phosphate [cytosol]. lactose transport via ABC system (import), no gene assigned.
- ATP [cytosol] + H2O [cytosol] + L-leucine [extracellular space] => ADP [cytosol] + H+ [cytosol] + L-leucine [cytosol] + phosphate [cytosol]. L-leucine transport via ABC system, encoded by BBM1114_RS05490 or BBM1114_RS05470 or BBM1114_RS05480 or BBM1114_RS05485 or BBM1114_RS05475.
- H+ [extracellular space] + L-leucine [extracellular space] <=> H+ [cytosol] + L-leucine [cytosol]. L-leucine reversible transport via proton symport, encoded by BBM1114_RS09090.
- linoleate [extracellular space] <=> linoleate [cytosol]. Linoleic Acid (N-C18:2) Transport in via Diffusion, no gene assigned.
- H+ [extracellular space] + L-lysine [extracellular space] <=> H+ [cytosol] + L-lysine [cytosol]. L-lysine reversible transport via proton symport, no gene assigned.
- H+ [extracellular space] + L-lactate [extracellular space] <=> H+ [cytosol] + L-lactate [cytosol]. L-Lactate Reversible Transport via Proton Symport, no gene assigned.
- ATP [cytosol] + H2O [cytosol] + Maltohexaose [extracellular space] => ADP [cytosol] + H+ [cytosol] + Maltohexaose [cytosol] + phosphate [cytosol]. maltohexaose transport via ABC system, encoded by BBM1114_RS01160 or (BBM1114_RS09345 or BBM1114_RS01165) or BBM1114_RS02555 or BBM1114_RS01155.
- ATP [cytosol] + H2O [cytosol] + maltotriose [extracellular space] => ADP [cytosol] + H+ [cytosol] + maltotriose [cytosol] + phosphate [cytosol]. Maltotriose transport via ABC system (EC 3.6.3), encoded by (BBM1114_RS09345 or BBM1114_RS01165) and BBM1114_RS01160 and BBM1114_RS02555 and BBM1114_RS01155.
- ATP [cytosol] + H2O [cytosol] + Maltose [extracellular space] => ADP [cytosol] + H+ [cytosol] + Maltose [cytosol] + phosphate [cytosol]. maltose transport via ABC system (EC 3.6.3.19), encoded by BBM1114_RS02555 or ((BBM1114_RS02705 or BBM1114_RS00165) and (BBM1114_RS00145 or BBM1114_RS10485 or BBM1114_RS02270 or BBM1114_RS00135 or BBM1114_RS02290 or BBM1114_RS05715 or BBM1114_RS02700) and BBM1114_RS02710) or (BBM1114_RS01155 and BBM1114_RS01160 and (BBM1114_RS01165 or BBM1114_RS09345)).
- Maltose [extracellular space] + Phosphoenolpyruvate [cytosol] => Maltose 6-phosphate [cytosol] + Pyruvate [cytosol]. maltose transport via PEP:Pyr PTS, encoded by unknown gene and (BBM1114_RS02640 or BBM1114_RS04085) and BBM1114_RS07545 and (BBM1114_RS02640 or BBM1114_RS04085).
- ATP [cytosol] + H2O [cytosol] + mannotriose (beta-1,4) [extracellular space] => ADP [cytosol] + H+ [cytosol] + mannotriose (beta-1,4) [cytosol] + phosphate [cytosol]. mannotriose transport via ABC transporter, no gene assigned.
- ATP [cytosol] + H2O [cytosol] + D-Mannose [extracellular space] => ADP [cytosol] + H+ [cytosol] + D-Mannose [cytosol] + phosphate [cytosol]. mannose transport via ABC transporter, no gene assigned.
- D-Mannose [extracellular space] + Phosphoenolpyruvate [cytosol] => D-Mannose 6-phosphate [cytosol] + Pyruvate [cytosol]. D-mannose transport via PEP:Pyr PTS, encoded by unknown genes and BBM1114_RS07545.
- ATP [cytosol] + H2O [cytosol] + Melibiose [extracellular space] => ADP [cytosol] + H+ [cytosol] + Melibiose [cytosol] + phosphate [cytosol]. melibiose transport via ABC system (import), no gene assigned.
- ATP [cytosol] + H2O [cytosol] + L-methionyl-L-alanine [extracellular space] => ADP [cytosol] + H+ [cytosol] + L-methionyl-L-alanine [cytosol] + phosphate [cytosol]. L-methionyl-L-alanine transport via ABC system, encoded by (BBM1114_RS03120 or BBM1114_RS07465) or BBM1114_RS06670 or (BBM1114_RS03235 or BBM1114_RS07205 or BBM1114_RS08000 or BBM1114_RS01605).
- ATP [cytosol] + H2O [cytosol] + D-Methionine [extracellular space] => ADP [cytosol] + H+ [cytosol] + D-Methionine [cytosol] + phosphate [cytosol]. D-methionine transport via ABC system, encoded by BBM1114_RS00260 and BBM1114_RS00250 and unknown gene.
- ATP [cytosol] + H2O [cytosol] + L-Methionine Sulfoxide [extracellular space] => ADP [cytosol] + H+ [cytosol] + L-Methionine Sulfoxide [cytosol] + phosphate [cytosol]. L-methionine S-oxide transport via ABC system, encoded by unknown gene and BBM1114_RS00250 and BBM1114_RS00260.
- ATP [cytosol] + H2O [cytosol] + L-methionine-R-sulfoxide [extracellular space] => ADP [cytosol] + H+ [cytosol] + L-methionine-R-sulfoxide [cytosol] + phosphate [cytosol]. L-methionine R-oxide transport via ABC system, encoded by BBM1114_RS00260 and BBM1114_RS00250 and unknown gene.
- ATP [cytosol] + H2O [cytosol] + L-methionine [extracellular space] => ADP [cytosol] + H+ [cytosol] + L-methionine [cytosol] + phosphate [cytosol]. L-methionine transport via ABC system, encoded by BBM1114_RS00260 and BBM1114_RS00250 and unknown gene.
- Menaquinone 7 [extracellular space] => Menaquinone 7 [cytosol]. Menaquinone secretion (menaquinone 7), no gene assigned.
- D-Mannitol [extracellular space] + Phosphoenolpyruvate [cytosol] => D-Mannitol 1-phosphate [cytosol] + Pyruvate [cytosol]. mannitol transport via PEP:Pyr PTS, encoded by unknown genes and BBM1114_RS07545 and unknown genes.
- H+ [extracellular space] + Mn2+ [extracellular space] => H+ [cytosol] + Mn2+ [cytosol]. manganese transport in via proton symport, encoded by BBM1114_RS06800.
- 5-Methyltetrahydrofolate [cytosol] => 5-Methyltetrahydrofolate [extracellular space]. Transport of Thf, Extracellular, no gene assigned.
- H+ [cytosol] + Nicotinate [cytosol] <=> H+ [extracellular space] + Nicotinate [extracellular space]. Nicotinic acid transport by proton symport reversible, no gene assigned.
- H+ [extracellular space] + Sodium [cytosol] <=> H+ [cytosol] + Sodium [extracellular space]. Sodium Proton Antiporter (H:Na Is 1:1), encoded by BBM1114_RS00345 or BBM1114_RS02680 or (BBM1114_RS02680 and BBM1114_RS03365).
- Ammonium [extracellular space] <=> Ammonium [cytosol]. Transport of Ammonium ion (EC 3.2.1.18), no gene assigned.
- O2 [extracellular space] => O2 [cytosol]. O2 transport in via diffusion, no gene assigned.
- H+ [extracellular space] + Orotate [extracellular space] => H+ [cytosol] + Orotate [cytosol]. Orotate Transporter, no gene assigned.
- ATP [cytosol] + H2O [cytosol] + Lead [cytosol] => ADP [cytosol] + H+ [cytosol] + Lead [extracellular space] + phosphate [cytosol]. Lead (Pb+2) ABC transporter, encoded by BBM1114_RS07870.
- H+ [extracellular space] + L-phenylalanine [extracellular space] <=> H+ [cytosol] + L-phenylalanine [cytosol]. L-phenylalanine reversible transport via proton symport, encoded by unknown gene and BBM1114_RS10510.
- ATP [cytosol] + H2O [cytosol] + phosphate [extracellular space] => ADP [cytosol] + H+ [cytosol] + 2 phosphate [cytosol]. phosphate transport via ABC system (EC 3.6.3.27), encoded by BBM1114_RS04495 and BBM1114_RS04490 and BBM1114_RS04485 and BBM1114_RS04480.
- H+ [extracellular space] + phosphate [extracellular space] <=> H+ [cytosol] + phosphate [cytosol]. Transport of Orthophosphate (EC 3.2.1.18), encoded by BBM1114_RS00660 or BBM1114_RS03515.
- ATP [cytosol] + H2O [cytosol] + (R)-Pantothenate [extracellular space] => ADP [cytosol] + H+ [cytosol] + phosphate [cytosol] + (R)-Pantothenate [cytosol]. Pantothenate transport via ECF transporter, no gene assigned.
- H+ [cytosol] + Diphosphate [cytosol] => H+ [extracellular space] + Diphosphate [extracellular space]. Diphosphate export via proton symport, encoded by BBM1114_RS00660 or BBM1114_RS03515.
- Sodium [extracellular space] + L-proline [extracellular space] <=> Sodium [cytosol] + L-proline [cytosol]. proline transporter, encoded by BBM1114_RS00035.
- Pyridoxamine [extracellular space] <=> Pyridoxamine [cytosol]. Transport of Pyridoxamine via Diffusion, no gene assigned.
- Pyridoxine [extracellular space] <=> Pyridoxine [cytosol]. Transport of Pyridoxine via Diffusion, no gene assigned.
- Pyridoxal [extracellular space] <=> Pyridoxal [cytosol]. Transport of Pyridoxal, no gene assigned.
- ATP [cytosol] + H2O [cytosol] + Raffinose [extracellular space] => ADP [cytosol] + H+ [cytosol] + phosphate [cytosol] + Raffinose [cytosol]. raffinose transport via ABC system (import), no gene assigned.
- H+ [extracellular space] + Riboflavin [extracellular space] <=> H+ [cytosol] + Riboflavin [cytosol]. riboflavin transport in via proton symport reversible, encoded by BBM1114_RS06330.
- Phosphoenolpyruvate [cytosol] + Salicin [extracellular space] => Pyruvate [cytosol] + Salicin 6-phosphate [cytosol]. salicin transport via PEP:Pyr PTS, encoded by BBM1114_RS04975 and unknown gene and BBM1114_RS04975 and BBM1114_RS04975 and BBM1114_RS07545.
- Phosphoenolpyruvate [cytosol] + D-glucitol [extracellular space] => Pyruvate [cytosol] + D-Sorbitol 6-phosphate [cytosol]. D sorbitol transport via PEPPyr PTS, encoded by unknown genes and BBM1114_RS07545 and unknown gene.
- H+ [extracellular space] + L-serine [extracellular space] <=> H+ [cytosol] + L-serine [cytosol]. L-serine reversible transport via proton symport, no gene assigned.
- H+ [extracellular space] + sulfate [extracellular space] <=> H+ [cytosol] + sulfate [cytosol]. sulfate transport in via proton symport, no gene assigned.
- ATP [cytosol] + H2O [cytosol] + Spermidine [extracellular space] => ADP [cytosol] + H+ [cytosol] + phosphate [cytosol] + Spermidine [cytosol]. spermidine transport via ABC system (EC 3.6.3.31), no gene assigned.
- ATP [cytosol] + H2O [cytosol] + Stachyose [extracellular space] => ADP [cytosol] + H+ [cytosol] + phosphate [cytosol] + Stachyose [cytosol]. stachyose transport via ABC system (import), no gene assigned.
- H+ [extracellular space] + Succinate [extracellular space] <=> H+ [cytosol] + Succinate [cytosol]. succinate transport via proton symport, no gene assigned.
- Phosphoenolpyruvate [cytosol] + Sucrose [extracellular space] => Pyruvate [cytosol] + Sucrose 6-phosphate [cytosol]. sucrose transport via PEP:Pyr PTS (EC 2.7.1.69), encoded by BBM1114_RS07545 and unknown genes.
- 5,6,7,8-Tetrahydrofolate [cytosol] => 5,6,7,8-Tetrahydrofolate [extracellular space]. Tetrahydrofolate secretion, no gene assigned.
- H+ [extracellular space] + L-threonine [extracellular space] <=> H+ [cytosol] + L-threonine [cytosol]. L-threonine reversible transport via proton symport, no gene assigned.
- Phosphoenolpyruvate [cytosol] + Trehalose [extracellular space] => Pyruvate [cytosol] + alpha,alpha-Trehalose 6-phosphate [cytosol]. trehalose transport via PEP:Pyr PTS (EC 2.7.1.69), encoded by BBM1114_RS07545 and unknown genes.
- H+ [extracellular space] + L-tryptophan [extracellular space] <=> H+ [cytosol] + L-tryptophan [cytosol]. L-tryptophan reversible transport via proton symport, encoded by BBM1114_RS10510.
- H+ [extracellular space] + L-tyrosine [extracellular space] <=> H+ [cytosol] + L-tyrosine [cytosol]. L-tyrosine reversible transport via proton symport, encoded by BBM1114_RS10510.
- Urea [extracellular space] <=> Urea [cytosol]. Urea Transport via Facilitate Diffusion, no gene assigned.
- ATP [cytosol] + H2O [cytosol] + L-valine [extracellular space] => ADP [cytosol] + H+ [cytosol] + phosphate [cytosol] + L-valine [cytosol]. L-valine transport via ABC system, encoded by BBM1114_RS05490 or BBM1114_RS05470 or BBM1114_RS05480 or BBM1114_RS05485 or BBM1114_RS05475.
- H+ [extracellular space] + L-valine [extracellular space] <=> H+ [cytosol] + L-valine [cytosol]. L-valine reversible transport via proton symport, encoded by BBM1114_RS09090.
- H+ [extracellular space] + Xanthine [extracellular space] <=> H+ [cytosol] + Xanthine [cytosol]. xanthine transport in via proton symport, encoded by BBM1114_RS00740.
- ATP [cytosol] + H2O [cytosol] + Xylooligosaccharide, xylotetraose [extracellular space] => ADP [cytosol] + H+ [cytosol] + phosphate [cytosol] + Xylooligosaccharide, xylotetraose [cytosol]. Xylotetraose transport via ABC system, no gene assigned.
- aldehydo-D-xylose [extracellular space] <=> aldehydo-D-xylose [cytosol]. D-Xylose Reversible Transport, encoded by BBM1114_RS00590 and unknown gene.
- Chloride [extracellular space] <=> Chloride [cytosol]. Major Facilitator(MFS) TCDB:2.A.1.14.6, encoded by BBM1114_RS00305 or BBM1114_RS01060.
- Adenosylcobalamin [cytosol] => Adenosylcobalamin [extracellular space]. Release of B12 by SIMPle Diffusion, no gene assigned.
- Adenosylcobalamin [extracellular space] => Adenosylcobalamin [cytosol]. Transport of Adenosylcobalamin into the Intestine, no gene assigned.
- ATP [cytosol] + Cu2+ [extracellular space] + H2O [cytosol] => ADP [cytosol] + Cu2+ [cytosol] + H+ [cytosol] + phosphate [cytosol]. Copper transport via ABC system (EC 3.6.3.4), encoded by BBM1114_RS07870.
- ATP [cytosol] + Cu2+ [cytosol] + H2O [cytosol] => ADP [cytosol] + Cu2+ [extracellular space] + H+ [cytosol] + phosphate [cytosol]. Copper export via ATPase (EC 3.6.3, 3.6.3.4), encoded by BBM1114_RS07870.
- ATP [cytosol] + H2O [cytosol] + magnesium [extracellular space] => ADP [cytosol] + H+ [cytosol] + magnesium [cytosol] + phosphate [cytosol]. magnesium transport via ABC system (EC 3.6.3.2), no gene assigned.
- magnesium [cytosol] <=> magnesium [extracellular space]. magnesium transport in/out via permease (no H+), encoded by BBM1114_RS10005.
- ATP [cytosol] + H2O [cytosol] + D-ribose [cytosol] => ADP [cytosol] + H+ [cytosol] + phosphate [cytosol] + D-ribose [extracellular space]. D-ribose transport out via ABC system, encoded by (BBM1114_RS09860 or BBM1114_RS05960) and (BBM1114_RS06550 or BBM1114_RS09865 or BBM1114_RS02575) and (BBM1114_RS02570 or BBM1114_RS09870 or BBM1114_RS09875 or BBM1114_RS05955) and BBM1114_RS05965.
- ATP [cytosol] + H2O [cytosol] + D-ribose [extracellular space] => ADP [cytosol] + H+ [cytosol] + phosphate [cytosol] + D-ribose [cytosol]. D-ribose transport via ABC system (EC 3.6.3.17), encoded by (BBM1114_RS06550 or BBM1114_RS09865 or BBM1114_RS02575) and (BBM1114_RS05955 or BBM1114_RS09870 or BBM1114_RS02570 or BBM1114_RS09875) and BBM1114_RS05965 and (BBM1114_RS09860 or BBM1114_RS05960).
- ATP [cytosol] + H2O [cytosol] + Thiamin [extracellular space] => ADP [cytosol] + H+ [cytosol] + phosphate [cytosol] + Thiamin [cytosol]. thiamine transport via ABC system, encoded by (unknown gene and BBM1114_RS08270 and unknown gene) or (BBM1114_RS03840 and unknown gene and BBM1114_RS03845).
- Thiamin [cytosol] => Thiamin [extracellular space]. Thiamine export via diffusion, no gene assigned.